One subsystem of RAW264_7_finalmodel (mabouelkheirdepauw/modelwithlactateandacetate), a genome-scale metabolic model of Mus musculus: 5 reactions and 3 genes.

- H2O + Pyridoxamine 5-phosphate => Phosphate + Pyridoxamine in the cytoplasm. Hypothetical enyme (EC 3.1.3.74), encoded by Pdxp.
- H2O + O2 + Pyridoxamine 5-phosphate <=> Hydrogen peroxide + Ammonium + Pyridoxal 5-phosphate in the cytoplasm. PYAM5POr, encoded by Pnpo.
- O2 + Pyridoxine 5-phosphate <=> Hydrogen peroxide + Pyridoxal 5-phosphate in the cytoplasm. PDX5PO, encoded by Pnpo.
- H2O + Pyridoxal 5-phosphate => Phosphate + Pyridoxal in the cytoplasm. Pyridoxal 5-phosphate phosphatase (EC 3.1.3.74), encoded by Pdxp.
- ATP + Pyridoxine => ADP + H+ + Pyridoxine 5-phosphate in the cytoplasm. Pyridoxine kinase (EC 2.7.1.35), encoded by Pdxk.

Subsystem: Vitamin B6 Metabolism